Organism: Bos taurus
Category: Metabolite Pathway / Metabolic
Propagated by homology from SMP0033854

Reactions among these elements:
1. Dihydroxyacetone phosphate + NADH => Glycerol 3-phosphate + NAD; catalyst: Glycerol-3-phosphate dehydrogenase [NAD(+)], cytoplasmic (GPD1)
2. Eicosanoyl-CoA + Glycerol 3-phosphate => Coenzyme A + LysoPA(20:0/0:0); catalyst: Glycerol-3-phosphate acyltransferase (GNPAT)
3. LysoPA(20:0/0:0) + Eicosapentaenoyl-CoA => Coenzyme A + PA(20:0/20:5(5Z,8Z,11Z,14Z,17Z)); catalyst: 1-Acyl-sn-glycerol-3-phosphate acyltransferase (AGPAT1)
4. PA(20:0/20:5(5Z,8Z,11Z,14Z,17Z)) + Water => DG(20:0/20:5(5Z,8Z,11Z,14Z,17Z)/0:0) + Phosphate; catalyst: Phosphatidate phosphatase
5. DG(20:0/20:5(5Z,8Z,11Z,14Z,17Z)/0:0) + Eicosadienoyl-CoA => TG(20:0/20:5(5Z,8Z,11Z,14Z,17Z)/20:2(11Z,14Z)) + Coenzyme A; catalyst: Diacylglycerol O-acyltransferase

Proteins:
Glycerol-3-phosphate dehydrogenase [NAD(+)], cytoplasmic (GPD1, Q5EA88)

Metabolites:
Coenzyme A; DG(20:0/20:5(5Z,8Z,11Z,14Z,17Z)/0:0); Dihydroxyacetone phosphate; Eicosadienoyl-CoA; Eicosanoyl-CoA; Eicosapentaenoyl-CoA; Glycerol 3-phosphate; Hydrogen Ion; LysoPA(20:0/0:0); NAD; NADH; PA(20:0/20:5(5Z,8Z,11Z,14Z,17Z)); Phosphate; TG(20:0/20:5(5Z,8Z,11Z,14Z,17Z)/20:2(11Z,14Z)); Water

Summary:
A triglyceride (TG, triacylglycerol, TAG, or triacylglyceride) is an ester derived from glycerol and three fatty acids. Triglycerides are the main constituents of body fat in humans and other animals, as well as vegetable fat. They are also present in the blood to enable the bidirectional transference of adipose fat and blood glucose from the liver, and are a major component of human skin oils. (Wikipedia) De novo biosynthesis of triglycerides is also known as the phosphatidic acid pathway, and it is mainly associated with the liver and adipose tissue. All membrane-localized enzymes are coloured dark green in the image. First, dihydroxyacetone phosphate (or glycerone phosphate) from glycolysis is used by the cytosolic enzyme glycerol-3-phosphate dehydrogenase [NAD(+)] to synthesize sn-glycerol 3-phosphate. Second, the mitochondrial outer membrane enzyme glycerol-3-phosphate acyltransferase esterifies an acyl-group to the sn-1 position of sn-glycerol 3-phosphate to form 1-acyl-sn-glycerol 3-phosphate (lysophosphatidic acid or LPA). The next three steps are localized to the endoplasmic reticulum membrane. The enzyme 1-acyl-sn-glycerol-3-phosphate acyltransferase converts LPA into phosphatidic acid (1,2-diacyl-sn-glycerol 3-phosphate) by esterifying an acyl-group to the sn-2 position of the glycerol backbone. Next, magnesium-dependent phosphatidate phosphatase catalyzes the conversion of phosphatidic acid into diacylglycerol. Last, the enzyme diacylglycerol O-acyltransferase synthesizes triacylglycerol from diacylglycerol and a fatty acyl-CoA.

References:
PMID 16305752, PMID 16276094, PMID 11860120, PMID 19393038, PMID 11827942, PMID 12077321

Pathway: De Novo Triacylglycerol Biosynthesis TG(20:0/20:5(5Z,8Z,11Z,14Z,17Z)/20:2(11Z,14Z)) (SMP0159736, PW161405)